1262769.0 (lanl/friendlyNets), a genome-scale metabolic model of Clostridium sp. CAG:1013: subsystems with one or two reactions
The model file names no subsystems; reactions are grouped by the subsystem or pathway that their identifiers have in BiGG, VMH, KEGG or MetaCyc, so a group may be only a fragment of its pathway.

Lysine degradation
1. L-lysine carboxy-lyase (cadaverine-forming), EC 4.1.1.18
   L-Lysine + H+ => CO2 + Cadaverine  (cytosol)
   Genes: CCX38833.1
2. 6-Amino-2-oxohexanoate cyclation
   2-Oxo-6-aminocaproate => delta1-Piperideine-2-carboxylate + H2O + H+  (cytosol)

(aminomethyl)phosphonate degradation
1. diphosphate phosphohydrolase, EC 3.6.1.1
   H2O + PPi => 2 Phosphate + H+  (cytosol)
   Genes: CCX37089.1

D-arabinose degradation II
1. D-arabinose aldose-ketose-isomerase, EC 5.3.1.3
   D-Arabinose <=> D-Ribulose  (cytosol)
   Genes: CCX37658.1

Taurine and hypotaurine metabolism
1. ATP:acetate phosphotransferase, EC 2.7.2.1, 2.7.2.15
   ATP + Acetate <=> Acetylphosphate + ADP  (cytosol)
   Genes: CCX37211.1

2-deoxy-D-glucose 6-phosphate degradation
1. 2-deoxy-D-gluconate 3-dehydrogenase, EC 1.1.1.125
   2-Deoxy-D-gluconate + NAD <=> 3-Dehydro-2-deoxy-D-gluconate + NADH + H+  (cytosol)
   Genes: CCX37643.1

Inositol phosphate metabolism
1. 1D-myo-Inositol 1-phosphate phosphohydrolase, EC 3.1.3.25
   Inositol 1-phosphate + H2O => L-Inositol + Phosphate  (cytosol)
   Genes: CCX37756.1
2. 1D-myo-Inositol 4-phosphate phosphohydrolase, EC 3.1.3.25
   Inositol 4-phosphate + H2O => Phosphate + L-Inositol  (cytosol)
   Genes: CCX37756.1

poly(ribitol phosphate) wall teichoic acid biosynthesis I (B. subtilis)
1. UDP-N-acetyl-D-mannosamine:N-acetyl-beta-D-glucosaminyldiphosphoundecaprenol beta-1,4-N-acetylmannosaminyltransferase, EC 2.4.1.187
   UDP-N-acetyl-D-mannosamine + Undecaprenyl diphospho N-acetyl-glucosamine <=> N-Acetyl-beta-D-mannosaminyl-1,4-N-acetyl-D- glucosaminyldiphosphoundecaprenol + UDP  (cytosol)
   Genes: CCX38424.1

Steroid hormone biosynthesis
1. Estrone 3-sulfate sulfohydrolase, EC 3.1.6.1, 3.1.6.2
   Estrone 3-sulfate + H2O <=> Sulfate + Estrone + H+  (cytosol)
   Genes: CCX37855.1 or CCX36959.1

L-lysine biosynthesis I
1. L-Aspartate-4-semialdehyde hydro-lyase (adding pyruvate and cyclizing), EC 4.2.1.52
   L-Aspartate4-semialdehyde + Pyruvate => Dihydrodipicolinate + 2 H2O + H+  (cytosol)
   Genes: CCX36904.1 or CCX37503.1

Riboflavin metabolism
1. ATP:riboflavin 5'-phosphotransferase, EC 2.7.1.26
   Riboflavin + ATP => FMN + ADP + H+  (cytosol)
   Genes: CCX38265.1
2. ATP:FMN adenylyltransferase, EC 2.7.7.2
   ATP + FMN => PPi + FAD  (cytosol)
   Genes: CCX38265.1

Carbon fixation in photosynthetic organisms
1. Sedoheptulose 1,7-bisphosphate D-glyceraldehyde-3-phosphate-lyase, EC 4.1.2.-, 4.1.2.13
   Sedoheptulose 1,7-bisphosphate <=> D-Erythrose4-phosphate + Glycerone-phosphate  (cytosol)
   Genes: CCX39014.1 or CCX38647.1
2. D-Fructose 6-phosphate:D-glyceraldehyde-3-phosphate glycolaldehyde transferase, EC 2.2.1.1
   D-fructose-6-phosphate + Glyceraldehyde3-phosphate <=> D-Xylulose5-phosphate + D-Erythrose4-phosphate  (cytosol)
   Genes: CCX38839.1 or CCX37823.1 or CCX38838.1 or CCX37822.1

Streptomycin biosynthesis
1. 1D-myo-Inositol 3-phosphate phosphohydrolase, EC 3.1.3.25
   Inositol 3-phosphate + H2O => Phosphate + L-Inositol  (cytosol)
   Genes: CCX37756.1
2. myo-Inositol:NAD+ 2-oxidoreductase, EC 1.1.1.18
   NAD + L-Inositol <=> 2-Inosose + NADH + H+  (cytosol)
   Genes: CCX36694.1 or CCX37808.1 or CCX36668.1 or CCX37358.1 or CCX37460.1 or CCX38217.1 or CCX38652.1

rubber biosynthesis
1. Farnesyl diphosphate:Isopentenyl diphosphate farnesyl cistransferase, EC 2.5.1.-
   Farnesyldiphosphate + Isopentenyldiphosphate => trans,trans,cis-Geranylgeranyl diphosphate + PPi + H+  (cytosol)
   Genes: CCX37082.1

Butanoate metabolism
1. rxn02527, EC 1.1.1.-
   Butanal + NADH + H+ <=> n-Butanol + NAD  (cytosol)
   Genes: CCX38131.1 or CCX38364.1
2. Acetoacetate:CoA ligase (AMP-forming), EC 6.2.1.16
   Acetoacetate + ATP + CoA => Acetoacetyl-CoA + PPi + AMP + H+  (cytosol)
   Genes: CCX38560.1 or CCX38015.1

Glutathione metabolism
1. L-cysteinylglycine dipeptidase, EC 3.4.11.1, 3.4.11.2, 3.4.11.23
   H2O + Cys-Gly <=> Glycine + L-Cysteine  (cytosol)
   Genes: CCX36631.1 or CCX37509.1 or CCX36665.1 or CCX37510.1 or CCX36989.1
2. glutathione gamma-glutamylaminopeptidase, EC 2.3.2.2, 3.4.19.13
   L-Glutamate + Cys-Gly => H2O + GSH  (cytosol)

ATP biosynthesis
1. F(1)-ATPase, EC 3.6.3.14, 7.1.2.2
   ADP [cytosol] + Phosphate [cytosol] + 4 H+ [extracellular space] <=> H2O [cytosol] + ATP [cytosol] + 3 H+ [cytosol]
   Genes: (CCX38456.1 and CCX38455.1 and CCX38454.1) or CCX38450.1 or CCX38451.1

adenosylcobalamin biosynthesis II (aerobic)
1. S-adenosyl-L-methionine:uroporphyrinogen-III C-methyltransferase, EC 2.1.1.107
   S-Adenosyl-L-methionine + UroporphyrinogenIII <=> Precorrin 1 + S-Adenosyl-homocysteine + H+  (cytosol)
   Genes: CCX36918.1
2. S-adenosyl-L-methionine:precorrin-1 C-methyltransferase, EC 2.1.1.107
   S-Adenosyl-L-methionine + Precorrin 1 <=> S-Adenosyl-homocysteine + Precorrin 2  (cytosol)
   Genes: CCX36918.1

D-Alanine metabolism
1. alanine racemase, EC 5.1.1.1
   L-Alanine <=> D-Alanine  (cytosol)
   Genes: CCX36885.1 or CCX37517.1
2. D-AlanineD-Alanine ligase (ADP-forming), EC 6.3.2.4
   ATP + 2 D-Alanine => ADP + Phosphate + H+ + Ala-Ala  (cytosol)
   Genes: CCX37102.1

ophiobolin F biosynthesis
1. geranylgeranyl-diphosphate:isopentenyl-diphosphate transtransferase, EC 2.5.1.81
   Geranylgeranyl diphosphate + Isopentenyldiphosphate => pendp + PPi + H+  (cytosol)
   Genes: CCX37292.1

aerobic respiration I (cytochrome c)
1. fumarate reductase complex (i.e. FRD, involved in anaerobic respiration, repressed in aerobic respiration), EC 1.3.5.1, 1.3.99.1
   Succinate + Ubiquinone-8 <=> Fumarate + Ubiquinol-8  (cytosol)
   Genes: CCX38615.1 or CCX38615.1

Benzoate degradation
1. 4-Carboxymuconolactone carboxy-lyase, EC 4.1.1.44
   4-Carboxymuconolactone + H+ => 3-oxoadipate-enol-lactone + CO2  (cytosol)
   Genes: CCX38930.1

long-chain fatty acid activation
1. acyl-coenzyme A ligase, EC 6.2.1.3
   ocdca + ATP + CoA => strcoa + PPi + AMP + H+  (cytosol)
   Genes: CCX38560.1 or CCX38015.1
2. acyl-coenzyme A ligase, EC 6.2.1.3
   Myristic acid + ATP + CoA => Myristoyl-CoA + PPi + AMP + H+  (cytosol)
   Genes: CCX38560.1 or CCX38015.1

Carbon fixation pathways in prokaryotes
1. Succinate:(acceptor) oxidoreductase, EC 1.3.99.1
   Fumarate + FADH2 => FAD + Succinate + H+  (cytosol)
   Genes: CCX38615.1

beta-Alanine metabolism
1. 3-aminopropanal:NAD+ oxidoreductase, EC 1.2.1.-, 1.2.1.19, 1.2.1.3
   beta-Alanine + NADH + 2 H+ <=> 3-Aminopropanal + H2O + NAD  (cytosol)
   Genes: CCX36672.1

9-decynoate biosynthesis
1. acyl-[acyl-carrier-protein] synthetase  (n-C10:0), EC 6.2.1.20
   Decanoate + ATP + ACP => Decanoyl-ACP + PPi + AMP + H+  (cytosol)
   Genes: CCX38654.1

sedoheptulose bisphosphate bypass
1. ATP:Sedoheptulose 7-phosphate 1-phosphotransferase, EC 2.7.1.11
   ATP + Sedoheptulose7-phosphate => ADP + H+ + Sedoheptulose 1,7-bisphosphate  (cytosol)
   Genes: CCX38766.1 or CCX37446.1

superpathway of fucose and rhamnose degradation
1. RXN0-5306, EC 5.1.3.-, 5.1.3.32
   alpha-L-Rhamnose <=> beta-L-Rhamnose  (cytosol)
   Genes: CCX37387.1
2. RXN0-5298, EC 5.1.3.-, 5.1.3.29
   6-deoxy-alpha-L-galactopyranose <=> 6-deoxy-beta-L-galactopyranose  (cytosol)
   Genes: CCX37830.1 or CCX39017.1

thiamine diphosphate biosynthesis I (E. coli)
1. thiamin phosphate synthase, EC 2.5.1.3
   (2R,5Z)-4-methyl-5-[2-(phosphonatooxy)ethylidene]-2,5-dihydro-1,3-thiazole-2-carboxylate + 2 H+ + 4-Amino-2-methyl-5-diphosphomethylpyrimidine => CO2 + PPi + Thiamine phosphate  (cytosol)
   Genes: CCX37322.1

methylerythritol phosphate pathway I
1. rxn43581_c0, EC 1.17.7.3
   1-Hydroxy-2-methyl-2-butenyl 4-diphosphate + Oxidized-flavodoxins + H2O <=> Reduced-flavodoxins + 2 H+ + 2-C-methyl-D-erythritol2-4-cyclodiphosphate  (cytosol)
   Genes: CCX37072.1

glycogen degradation I
1. maltodextrin phosphorylase, EC 2.4.1.1
   Phosphate + Maltotetraose => Glucose-1-phosphate + Amylotriose  (cytosol)
   Genes: CCX38565.1 or CCX37193.1

Nitrogen metabolism
1. carbamate hydro-lyase, EC 3.5.1.110, 4.2.1.104
   Carbamate + 2 H+ => CO2 + NH3  (cytosol)
2. ammonia:ferricytochrome-c oxidoreductase, EC 1.7.2.2
   6 Cytochrome c2+ + 8 H+ + Nitrite => 6 Cytochrome c3+ + 2 H2O + NH3  (cytosol)

Tryptophan metabolism
1. rxn02989
   2-Amino-3-carboxymuconate semialdehyde => Quinolinate + H2O  (cytosol)

L-lysine degradation VII
1. RXN-8243
   H2O2 + 2-Oxo-6-aminocaproate => 5-Aminopentanoate + H2O + CO2  (cytosol)

superpathway of chorismate metabolism
1. 1,4-dihydroxy-2-naphthoate octaprenyltransferase, EC 2.5.1.74
   1-4-Dihydroxy-2-naphthoate + Farnesylfarnesylgeraniol => CO2 + PPi + 2-Demethylmenaquinol 8  (cytosol)
2. 5-demethylubiquinone-8 methyltransferase, EC 2.1.1.64
   S-Adenosyl-L-methionine + 2-Octaprenyl-3-methyl-5-hydroxy-6-methoxy-1,4-benzoquinone => S-Adenosyl-homocysteine + H+ + Ubiquinol-8  (cytosol)

enterobacterial common antigen biosynthesis
1. UDP-N-acetyl-D-glucosamine:undecaprenyl-phosphate N-acetyl-D-glucosamine phosphotransferase, EC 2.7.8.33
   UDP-N-acetylglucosamine + Undecaprenylphosphate => UMP + Undecaprenyl diphospho N-acetyl-glucosamine  (cytosol)

trehalose biosynthesis I
1. UDPglucose:D-glucose-6-phosphate 1-alpha-D-glucosyltransferase, EC 2.4.1.15
   UDP + Trehalose 6-phosphate => UDP-glucose + D-glucose-6-phosphate  (cytosol)

pyridoxal 5'-phosphate biosynthesis II
1. pyridoxal 5'-phosphate synthase (glutamine hydrolyzing), EC 4.3.3.6
   L-Glutamine + ribose-5-phosphate + Glyceraldehyde3-phosphate => 3 H2O + Phosphate + Pyridoxal phosphate + L-Glutamate + H+  (cytosol)

Tyrosine metabolism
1. L-tyrosine:pyruvate aminotransferase, EC 2.6.1.58
   Pyruvate + L-Tyrosine => L-Alanine + p-hydroxyphenylpyruvate  (cytosol)

mixed acid fermentation
1. phosphate:oxaloacetate carboxy-lyase (phosphorylating), EC 4.1.1.31
   Phosphate + Oxaloacetate => Phosphoenolpyruvate + H2CO3  (cytosol)

L-methionine biosynthesis I
1. rxn41492_c0
   Dehydroalanine => 2-iminiopropanoate  (cytosol)
2. rxn44493_c0
   H2O + 2-iminiopropanoate => NH3 + Pyruvate  (cytosol)

L-cysteine degradation II
1. rxn47875_c0
   L-Cysteine => H+ + H2S + Dehydroalanine  (cytosol)